AGORA2 Klebsiella pneumoniae subsp pneumoniae KPNIH2: Glycerophospholipid metabolism (part 2 of 2)
Organism: Klebsiella pneumoniae subsp pneumoniae KPNIH2
211 reactions and 92 genes.
Reactions are grouped by the subsystem they have in other AGORA2 strains.

109. anteisoheptadecanoyl-CDPdiacylglycerol-serine O-phosphatidyltransferase, EC 2.7.8.8
   CDP-1,2-dianteisoheptadecanoylglycerol (14-methyl-hexadecanoyl, anteiso-C17) + L-serine => CMP + H+ + Phosphatidylserine (14-methyl-hexadecanoyl, anteiso-C17)  (cytoplasm)
   Genes: KPNIH2_RS07515

110. anteisoheptadecanoyl-phosphatidylserine decarboxylase, EC 4.1.1.65
   H+ + Phosphatidylserine (14-methyl-hexadecanoyl, anteiso-C17) => CO2 + Phosphatidylethanolamine (14-methyl-hexadecanoyl, anteiso-C17)  (cytoplasm)
   Genes: KPNIH2_RS12310

111. isotetradecanoyl-glycerol-3-phosphate O-acyltransferase, EC 2.3.1.15
   Glycerol 3-phosphate + H+ + fa1coa,Iso-C14:0 CoA Isotetradecanoyl-CoA => 1-isotetradecanoyl-sn-glycerol 3-phosphate (12-methyl-tridecanoyl, iso-C14) + CoA  (cytoplasm)
   Genes: KPNIH2_RS11815 or WP_002916866.1 or (KPNIH2_RS10790 and KPNIH2_RS24345)

112. isotetradecanoyl-1-acylglycerol-3-phosphate O-acyltransferase, EC 2.3.1.51
   1-isotetradecanoyl-sn-glycerol 3-phosphate (12-methyl-tridecanoyl, iso-C14) + fa1coa,Iso-C14:0 CoA Isotetradecanoyl-CoA => CoA + H+ + 1,2-diisotetradecanoyl-sn-glycerol 3-phosphate (12-methyl-tridecanoyl, iso-C14)  (cytoplasm)
   Genes: KPNIH2_RS24480 or WP_002916826.1

113. isotetradecanoyl-phosphatidate cytidylyltransferase, EC 2.7.7.41
   CTP + H+ + 1,2-diisotetradecanoyl-sn-glycerol 3-phosphate (12-methyl-tridecanoyl, iso-C14) => CDP-1,2-diisotetradecanoylglycerol (12-methyl-tridecanoyl, iso-C14) + Diphosphate  (cytoplasm)
   Genes: KPNIH2_RS08125 or WP_002889318.1

114. isotetradecanoyl-CDPdiacylglycerolsn-glycerol-3-phosphate 3-phosphatidyltransferase, EC 2.7.8.5
   CDP-1,2-diisotetradecanoylglycerol (12-methyl-tridecanoyl, iso-C14) + Glycerol 3-phosphate => CMP + H+ + Phosphatidylglycerophosphate (12-methyltridecanoyl, iso-C14)  (cytoplasm)
   Genes: KPNIH2_RS18300 or WP_002911537.1

115. isotetradecanoyl-Phosphatidylglycerophosphate phosphohydrolase, EC 3.1.3.27
   H2O + Phosphatidylglycerophosphate (12-methyltridecanoyl, iso-C14) => Phosphatidylglycerol (12-methyltridecanoyl, iso-C14) + phosphate  (cytoplasm)
   Genes: WP_004191729.1 or KPNIH2_RS22305 or WP_002901779.1 or KPNIH2_RS08530

116. isotetradecanoyl-CDPdiacylglycerol-serine O-phosphatidyltransferase, EC 2.7.8.8
   CDP-1,2-diisotetradecanoylglycerol (12-methyl-tridecanoyl, iso-C14) + L-serine => CMP + H+ + Phosphatidylserine (12-methyl-tridecanoyl, iso-C14)  (cytoplasm)
   Genes: KPNIH2_RS07515

117. isotetradecanoyl-phosphatidylserine decarboxylase, EC 4.1.1.65
   H+ + Phosphatidylserine (12-methyl-tridecanoyl, iso-C14) => CO2 + Phosphatidylethanolamine (12-methyl-tridecanoyl, iso-C14)  (cytoplasm)
   Genes: KPNIH2_RS12310

118. isopentadecanoyl-glycerol-3-phosphate O-acyltransferase, EC 2.3.1.15
   Glycerol 3-phosphate + H+ + fa3coa,Iso-C15:0 CoA Isopentadecanoyl-CoA => 1-isopentadecanoyl-sn-glycerol 3-phosphate (13-methyl-tetradecanoyl, iso-C15) + CoA  (cytoplasm)
   Genes: KPNIH2_RS11815 or WP_002916866.1 or (KPNIH2_RS10790 and KPNIH2_RS24345)

119. isopentadecanoyl-1-acylglycerol-3-phosphate O-acyltransferase, EC 2.3.1.51
   1-isopentadecanoyl-sn-glycerol 3-phosphate (13-methyl-tetradecanoyl, iso-C15) + fa3coa,Iso-C15:0 CoA Isopentadecanoyl-CoA => CoA + H+ + 1,2-diisopentadecanoyl-sn-glycerol 3-phosphate (13-methyl-tetradecanoyl, iso-C15)  (cytoplasm)
   Genes: WP_002916826.1 or KPNIH2_RS24480

120. isopentadecanoyl-phosphatidate cytidylyltransferase, EC 2.7.7.41
   CTP + H+ + 1,2-diisopentadecanoyl-sn-glycerol 3-phosphate (13-methyl-tetradecanoyl, iso-C15) => CDP-1,2-diisopentadecanoylglycerol (13-methyl-tetradecanoyl, iso-C15) + Diphosphate  (cytoplasm)
   Genes: WP_002889318.1 or KPNIH2_RS08125

121. isopentadecanoyl-CDPdiacylglycerolsn-glycerol-3-phosphate 3-phosphatidyltransferase, EC 2.7.8.5
   CDP-1,2-diisopentadecanoylglycerol (13-methyl-tetradecanoyl, iso-C15) + Glycerol 3-phosphate => CMP + H+ + Phosphatidylglycerophosphate (13-methyltetradecanoyl, iso-C15)  (cytoplasm)
   Genes: WP_002911537.1 or KPNIH2_RS18300

122. isopentadecanoyl-Phosphatidylglycerophosphate phosphohydrolase, EC 3.1.3.27
   H2O + Phosphatidylglycerophosphate (13-methyltetradecanoyl, iso-C15) => Phosphatidylglycerol (13-methyltetradecanoyl, iso-C15) + phosphate  (cytoplasm)
   Genes: KPNIH2_RS22305 or WP_004191729.1 or KPNIH2_RS08530 or WP_002901779.1

123. isopentadecanoyl-CDPdiacylglycerol-serine O-phosphatidyltransferase, EC 2.7.8.8
   CDP-1,2-diisopentadecanoylglycerol (13-methyl-tetradecanoyl, iso-C15) + L-serine => CMP + H+ + Phosphatidylserine (13-methyl-tetradecanoyl, iso-C15)  (cytoplasm)
   Genes: KPNIH2_RS07515

124. isopentadecanoyl-phosphatidylserine decarboxylase, EC 4.1.1.65
   H+ + Phosphatidylserine (13-methyl-tetradecanoyl, iso-C15) => CO2 + Phosphatidylethanolamine (13-methyl-tetradecanoyl, iso-C15)  (cytoplasm)
   Genes: KPNIH2_RS12310

125. isohexadecanoyl-glycerol-3-phosphate O-acyltransferase, EC 2.3.1.15
   Glycerol 3-phosphate + H+ + fa6coa,Iso-C16:0 CoA Isohexadecanoyl-CoA => 1-isohexadecanoyl-sn-glycerol 3-phosphate (14-methyl-pentadecanoyl, iso-C16) + CoA  (cytoplasm)
   Genes: KPNIH2_RS11815 or WP_002916866.1 or (KPNIH2_RS10790 and KPNIH2_RS24345)

126. isohexadecanoyl-1-acylglycerol-3-phosphate O-acyltransferase, EC 2.3.1.51
   1-isohexadecanoyl-sn-glycerol 3-phosphate (14-methyl-pentadecanoyl, iso-C16) + fa6coa,Iso-C16:0 CoA Isohexadecanoyl-CoA => CoA + H+ + 1,2-diisohexadecanoyl-sn-glycerol 3-phosphate (14-methyl-pentadecanoyl, iso-C16)  (cytoplasm)
   Genes: WP_002916826.1 or KPNIH2_RS24480

127. isohexadecanoyl-phosphatidate cytidylyltransferase, EC 2.7.7.41
   CTP + H+ + 1,2-diisohexadecanoyl-sn-glycerol 3-phosphate (14-methyl-pentadecanoyl, iso-C16) => CDP-1,2-diisohexadecanoylglycerol (14-methyl-pentadecanoyl, iso-C16) + Diphosphate  (cytoplasm)
   Genes: WP_002889318.1 or KPNIH2_RS08125

128. isohexadecanoyl-CDPdiacylglycerolsn-glycerol-3-phosphate 3-phosphatidyltransferase, EC 2.7.8.5
   CDP-1,2-diisohexadecanoylglycerol (14-methyl-pentadecanoyl, iso-C16) + Glycerol 3-phosphate => CMP + H+ + Phosphatidylglycerophosphate (14-methylpentadecanoyl, iso-C16)  (cytoplasm)
   Genes: WP_002911537.1 or KPNIH2_RS18300

129. isohexadecanoyl-Phosphatidylglycerophosphate phosphohydrolase, EC 3.1.3.27
   H2O + Phosphatidylglycerophosphate (14-methylpentadecanoyl, iso-C16) => Phosphatidylglycerol (14-methylpentadecanoyl, iso-C16) + phosphate  (cytoplasm)
   Genes: WP_004191729.1 or KPNIH2_RS22305 or KPNIH2_RS08530 or WP_002901779.1

130. isohexadecanoyl-CDPdiacylglycerol-serine O-phosphatidyltransferase, EC 2.7.8.8
   CDP-1,2-diisohexadecanoylglycerol (14-methyl-pentadecanoyl, iso-C16) + L-serine => CMP + H+ + Phosphatidylserine (14-methyl-pentadecanoyl, iso-C16)  (cytoplasm)
   Genes: KPNIH2_RS07515

131. isohexadecanoyl-phosphatidylserine decarboxylase, EC 4.1.1.65
   H+ + Phosphatidylserine (14-methyl-pentadecanoyl, iso-C16) => CO2 + Phosphatidylethanolamine (14-methyl-pentadecanoyl, iso-C16)  (cytoplasm)
   Genes: KPNIH2_RS12310

132. isoheptadecanoyl-glycerol-3-phosphate O-acyltransferase, EC 2.3.1.15
   Glycerol 3-phosphate + fa11coa, Iso-C17:0 CoA Isoheptadecanoyl-CoA => 1-isoheptadecanoyl-sn-glycerol 3-phosphate (15-methyl-hexadecanoyl, iso-C17) + CoA  (cytoplasm)
   Genes: KPNIH2_RS11815 or WP_002916866.1 or (KPNIH2_RS24345 and KPNIH2_RS10790)

133. isoheptadecanoyl-1-acylglycerol-3-phosphate O-acyltransferase, EC 2.3.1.51
   1-isoheptadecanoyl-sn-glycerol 3-phosphate (15-methyl-hexadecanoyl, iso-C17) + fa11coa, Iso-C17:0 CoA Isoheptadecanoyl-CoA => CoA + 1,2-diisoheptadecanoyl-sn-glycerol 3-phosphate (15-methyl-hexadecanoyl, iso-C17)  (cytoplasm)
   Genes: KPNIH2_RS24480 or WP_002916826.1

134. isoheptadecanoyl-phosphatidate cytidylyltransferase, EC 2.7.7.41
   CTP + H+ + 1,2-diisoheptadecanoyl-sn-glycerol 3-phosphate (15-methyl-hexadecanoyl, iso-C17) => CDP-1,2-diisoheptadecanoylglycerol (15-methyl-hexadecanoyl, iso-C17) + Diphosphate  (cytoplasm)
   Genes: KPNIH2_RS08125 or WP_002889318.1

135. isoheptadecanoyl-CDPdiacylglycerolsn-glycerol-3-phosphate 3-phosphatidyltransferase, EC 2.7.8.5
   CDP-1,2-diisoheptadecanoylglycerol (15-methyl-hexadecanoyl, iso-C17) + Glycerol 3-phosphate => CMP + H+ + Phosphatidylglycerophosphate (15-methyl-hexadecanoyl, iso-C17)  (cytoplasm)
   Genes: WP_002911537.1 or KPNIH2_RS18300

136. isoheptadecanoyl-Phosphatidylglycerophosphate phosphohydrolase, EC 3.1.3.27
   H2O + Phosphatidylglycerophosphate (15-methyl-hexadecanoyl, iso-C17) => Phosphatidylglycerol (15-methyl-hexadecanoyl, iso-C17) + phosphate  (cytoplasm)
   Genes: KPNIH2_RS22305 or WP_004191729.1 or KPNIH2_RS08530 or WP_002901779.1

137. isoheptadecanoyl-CDPdiacylglycerol-serine O-phosphatidyltransferase, EC 2.7.8.8
   CDP-1,2-diisoheptadecanoylglycerol (15-methyl-hexadecanoyl, iso-C17) + L-serine => CMP + H+ + Phosphatidylserine (15-methyl-hexadecanoyl, iso-C17)  (cytoplasm)
   Genes: KPNIH2_RS07515

138. isoheptadecanoyl-phosphatidylserine decarboxylase, EC 4.1.1.65
   H+ + Phosphatidylserine (15-methyl-hexadecanoyl, iso-C17) => CO2 + Phosphatidylethanolamine (15-methyl-hexadecanoyl, iso-C17)  (cytoplasm)
   Genes: KPNIH2_RS12310

139. glycerol-3-phosphate dehydrogenase (NADP), EC 1.1.1.94
   Glycerol 3-phosphate + NADP+ => Dihydroxyacetone phosphate + H+ + NADPH  (cytoplasm)
   Genes: KPNIH2_RS06125 or KPNIH2_RS06125

140. glycerol-3-phosphate dehydrogenase (ubiquinone-8), EC 1.1.99.5
   Glycerol 3-phosphate + Ubiquinone-8 => Dihydroxyacetone phosphate + Ubiquinol-8  (cytoplasm)
   Genes: WP_002920554.1

141. glycerol-3-phosphate dehydrogenase (menaquinone-8), EC 1.1.99.5
   Glycerol 3-phosphate + Menaquinone 8 => Dihydroxyacetone phosphate + Menaquinol 8  (cytoplasm)
   Genes: KPNIH2_RS19435 or (KPNIH2_RS27115 and (WP_004151111.1 or KPNIH2_RS27110))

142. glycerol-3-phosphate dehydrogenase (demethylmenaquinone-8), EC 1.1.99.5
   2-Demethylmenaquinone 8 + Glycerol 3-phosphate => 2-Demethylmenaquinol 8 + Dihydroxyacetone phosphate  (cytoplasm)
   Genes: KPNIH2_RS19435 or (KPNIH2_RS27115 and (WP_004151111.1 or KPNIH2_RS27110))

143. glycerol 3 phosphate dehydrogenase FAD irreversible
   FAD + Glycerol 3-phosphate => Dihydroxyacetone phosphate + FADH2  (cytoplasm)
   Genes: WP_004151111.1 or KPNIH2_RS27110 or KPNIH2_RS19435 or KPNIH2_RS27115 or WP_002920554.1

144. Phosphatidylserine syntase (n-C14:0), EC 2.7.8.8
   CDP-1,2-ditetradecanoylglycerol + L-serine => CMP + H+ + phosphatidylserine (ditetradecanoyl, n-C14:0)  (cytoplasm)
   Genes: KPNIH2_RS07515

145. Phosphatidylserine decarboxylase (n-C14:0), EC 4.1.1.65
   H+ + phosphatidylserine (ditetradecanoyl, n-C14:0) => CO2 + phosphatidylethanolamine (ditetradecanoyl, n-C14:0)  (cytoplasm)
   Genes: KPNIH2_RS12310

146. N-Acyl-L-amino-acid amidohydrolase
   N-Acyl-L-amino acid + H2O <=> R total + H+ + L-2-Amino acid  (cytoplasm)
   Genes: WP_002913766.1

147. 6-carboxyhexanoate-CoA ligase, EC 6.2.1.14
   ATP + CoA + Pimelate => AMP + Pimeloyl-CoA + Diphosphate  (cytoplasm)

148. Choline Phosphate Cytididyltransferase, EC 2.7.7.15
   choline phosphate(1-) + CTP + H+ => CDPcholine + Diphosphate  (cytoplasm)
   Genes: WP_071526609.1

149. 1-Alkyl-2-acylglycerol: choline phosphotransferase
   1-alkyl 2-acylglycerol + CDPcholine <=> 1-alkyl 2-acylglycerol 3-phosphocholine + CMP + H2O + H+  (cytoplasm)
   Genes: WP_004152903.1

150. CDP-choline:1-alkyl-2-acetylglycerol cholinephosphotransferase
   1-Alkyl-2-acetyl-sn-glycerol + CDPcholine <=> 2-Acetyl-1-alkyl-sn-glycero-3-phosphocholine + CMP + H+  (cytoplasm)
   Genes: WP_004152903.1

151. Choline-Phosphate Cytidylyltransferase, EC 2.7.7.15
   CTP + H+ + N-Trimethyl-2-aminoethylphosphonate => CMP-N-trimethyl-2-aminoethylphosphonate + Diphosphate  (cytoplasm)
   Genes: WP_071526609.1

152. diacylglycerol kinase (n-C12:0), EC 2.7.1.107
   1,2-Diacyl-sn-glycerol (didodecanoyl, n-C12:0) + ATP => ADP + H+ + 1,2-didodecanoyl-sn-glycerol 3-phosphate  (cytoplasm)
   Genes: WP_002884819.1 or KPNIH2_RS11820

153. diacylglycerol kinase (n-C14:0), EC 2.7.1.107
   1,2-Diacyl-sn-glycerol (ditetradecanoyl, n-C14:0) + ATP => ADP + H+ + 1,2-ditetradecanoyl-sn-glycerol 3-phosphate  (cytoplasm)
   Genes: KPNIH2_RS11820 or WP_002884819.1

154. diacylglycerol kinase (n-C14:1), EC 2.7.1.107
   1,2-Diacyl-sn-glycerol (ditetradec-7-enoyl, n-C14:1) + ATP => ADP + H+ + 1,2-ditetradec-7-enoyl-sn-glycerol 3-phosphate  (cytoplasm)
   Genes: KPNIH2_RS11820 or WP_002884819.1

155. diacylglycerol kinase (n-C16:0), EC 2.7.1.107
   1,2-Diacyl-sn-glycerol (dihexadecanoyl, n-C16:0) + ATP => ADP + H+ + 1,2-dihexadecanoyl-sn-glycerol 3-phosphate  (cytoplasm)
   Genes: WP_002884819.1 or KPNIH2_RS11820

156. diacylglycerol kinase (n-C16:1), EC 2.7.1.107
   1,2-Diacyl-sn-glycerol (dihexadec-9-enoyl, n-C16:1) + ATP => ADP + H+ + 1,2-dihexadec-9-enoyl-sn-glycerol 3-phosphate  (cytoplasm)
   Genes: KPNIH2_RS11820 or WP_002884819.1

157. diacylglycerol kinase (n-C18:0), EC 2.7.1.107
   1,2-Diacyl-sn-glycerol (dioctadecanoyl, n-C18:0) + ATP => ADP + H+ + 1,2-dioctadecanoyl-sn-glycerol 3-phosphate  (cytoplasm)
   Genes: KPNIH2_RS11820 or WP_002884819.1

158. diacylglycerol kinase (n-C18:1), EC 2.7.1.107
   1,2-Diacyl-sn-glycerol (dioctadec-11-enoyl, n-C18:1) + ATP => ADP + H+ + 1,2-dioctadec-11-enoyl-sn-glycerol 3-phosphate  (cytoplasm)
   Genes: WP_002884819.1 or KPNIH2_RS11820

159. Ethanolamine-Phosphate Cytidylyltransferase, EC 2.7.7.14
   (2-Aminoethyl)phosphonate + CTP + H+ => CMP-2-aminoethylphosphonate + Diphosphate  (cytoplasm)
   Genes: KPNIH2_RS25170

160. Glycerophosphodiester Phosphodiesterase (Glycerophosphocholine), EC 3.1.4.2, 3.1.4.46
   sn-Glycero-3-phosphocholine + H2O => Choline + Glycerol 3-phosphate + H+  (cytoplasm)
   Genes: WP_002920785.1 or KPNIH2_RS19340 or KPNIH2_RS06525 or WP_002889724.1 or WP_002913018.1 or KPNIH2_RS27125

161. Choline dehydrogenase (NADP)
   Choline + NADP+ <=> betaine aldehyde + H+ + NADPH  (cytoplasm)
   Genes: KPNIH2_RS17380 or WP_004151427.1 or KPNIH2_RS04980 or WP_004151164.1 or KPNIH2_RS13460 or WP_002904422.1 or KPNIH2_RS0129045 or WP_002901714.1 or WP_002886990.1 or KPNIH2_RS16720 or WP_004151585.1 or WP_002901258.1 or KPNIH2_RS15120 or KPNIH2_RS19045

162. Phosphatidylcholine:Sterol O-Acyltransferase, EC 2.3.1.43
   cholesterol + Phosphatidylcholine => lysophosphatidylcholine + cholesterol ester  (cytoplasm)
   Genes: WP_004151700.1 or KPNIH2_RS25780

163. Lysolecithin 2,3-acylmutase
   2-Acyl-Sn-Glycero-3-Phosphocholine <=> lysophosphatidylcholine  (cytoplasm)
   Genes: WP_002918370.1 or KPNIH2_RS23715

164. anteisoheptadecanoyl-Diacylglycerol kinase, EC 2.7.1.107
   1,2-Dianteisoheptadecanoyl-sn-glycerol + ATP => ADP + H+ + 1,2-dianteisoheptadecanoyl-sn-glycerol 3-phosphate (14-methyl-hexadecanoyl, anteiso-C17)  (cytoplasm)
   Genes: KPNIH2_RS11820 or WP_002884819.1

165. anteisopentadecanoyl-Diacylglycerol kinase, EC 2.7.1.107
   1,2-Dianteisopentadecanoyl-sn-glycerol + ATP => ADP + H+ + 1,2-dianteisopentadecanoyl-sn-glycerol 3-phosphate (12-methyl-tetradecanoyl, anteiso-C15)  (cytoplasm)
   Genes: WP_002884819.1 or KPNIH2_RS11820

166. isoheptadecanoyl-Diacylglycerol kinase, EC 2.7.1.107
   1,2-Diisoheptadecanoyl-sn-glycerol + ATP => ADP + H+ + 1,2-diisoheptadecanoyl-sn-glycerol 3-phosphate (15-methyl-hexadecanoyl, iso-C17)  (cytoplasm)
   Genes: KPNIH2_RS11820 or WP_002884819.1

167. isohexadecanoyl-Diacylglycerol kinase, EC 2.7.1.107
   1,2-Diisohexadecanoyl-sn-glycerol + ATP => ADP + H+ + 1,2-diisohexadecanoyl-sn-glycerol 3-phosphate (14-methyl-pentadecanoyl, iso-C16)  (cytoplasm)
   Genes: KPNIH2_RS11820 or WP_002884819.1

168. isopentadecanoyl-Diacylglycerol kinase, EC 2.7.1.107
   1,2-Diisopentadecanoyl-sn-glycerol + ATP => ADP + H+ + 1,2-diisopentadecanoyl-sn-glycerol 3-phosphate (13-methyl-tetradecanoyl, iso-C15)  (cytoplasm)
   Genes: KPNIH2_RS11820 or WP_002884819.1

169. isotetradecanoyl-Diacylglycerol kinase, EC 2.7.1.107
   1,2-Diisotetradecanoyl-sn-glycerol + ATP => ADP + H+ + 1,2-diisotetradecanoyl-sn-glycerol 3-phosphate (12-methyl-tridecanoyl, iso-C14)  (cytoplasm)
   Genes: WP_002884819.1 or KPNIH2_RS11820

170. Lysophospholipase L1 (2-acylglycerophosphoethanolamine, n-C12:0), EC 3.1.1.5
   1-Acyl-sn-glycero-3-phosphoethanolamine (n-C12:0) + H2O => laurate + sn-Glycero-3-phosphoethanolamine + H+  (cytoplasm)
   Genes: WP_002883412.1 or KPNIH2_RS05725

171. Glycerophosphodiester phosphodiesterase (Glycerophosphoethanolamine), EC 3.1.4.46
   sn-Glycero-3-phosphoethanolamine + H2O => Ethanolamine + Glycerol 3-phosphate + H+  (cytoplasm)
   Genes: KPNIH2_RS06525 or KPNIH2_RS19340 or WP_002920785.1 or WP_002889724.1 or WP_002913018.1 or KPNIH2_RS27125

172. Lysophospholipase L1 (2-acylglycerophosphoethanolamine, n-C14:0), EC 3.1.1.5
   1-Acyl-sn-glycero-3-phosphoethanolamine (n-C14:0) + H2O => sn-Glycero-3-phosphoethanolamine + H+ + tetradecanoate (n-C14:0)  (cytoplasm)
   Genes: KPNIH2_RS05725 or WP_002883412.1

173. Lysophospholipase L1 (2-acylglycerophosphoethanolamine, n-C14:1), EC 3.1.1.5
   1-Acyl-sn-glycero-3-phosphoethanolamine (n-C14:1) + H2O => sn-Glycero-3-phosphoethanolamine + H+ + tetradecenoate (n-C14:1)  (cytoplasm)
   Genes: KPNIH2_RS05725 or WP_002883412.1

174. Lysophospholipase L1 (2-acylglycerophosphoethanolamine, n-C16:0), EC 3.1.1.5
   1-Acyl-sn-glycero-3-phosphoethanolamine (n-C16:0) + H2O => sn-Glycero-3-phosphoethanolamine + H+ + Hexadecanoate (n-C16:0)  (cytoplasm)
   Genes: KPNIH2_RS05725 or WP_002883412.1

175. Lysophospholipase L1 (2-acylglycerophosphoethanolamine, n-C16:1), EC 3.1.1.5
   1-Acyl-sn-glycero-3-phosphoethanolamine (n-C16:1) + H2O => sn-Glycero-3-phosphoethanolamine + H+ + Hexadecenoate (n-C16:1)  (cytoplasm)
   Genes: KPNIH2_RS05725 or WP_002883412.1

176. Lysophospholipase L1 (2-acylglycerophosphoethanolamine, n-C18:0), EC 3.1.1.5
   1-Acyl-sn-glycero-3-phosphoethanolamine (n-C18:0) + H2O => sn-Glycero-3-phosphoethanolamine + H+ + octadecanoate (n-C18:0)  (cytoplasm)
   Genes: WP_002883412.1 or KPNIH2_RS05725

177. Lysophospholipase L1 (2-acylglycerophosphoethanolamine, n-C18:1), EC 3.1.1.5
   1-Acyl-sn-glycero-3-phosphoethanolamine (n-C18:1) + H2O => sn-Glycero-3-phosphoethanolamine + H+ + octadecenoate (n-C18:1)  (cytoplasm)
   Genes: KPNIH2_RS05725 or WP_002883412.1

178. Lysophospholipase L1 (2-acylglycerophosphoglycerol, n-C12:0), EC 3.1.1.5
   1-Acyl-sn-glycero-3-phosphoglycerol (n-C12:0) + H2O => laurate + Glycerophosphoglycerol + H+  (cytoplasm)
   Genes: KPNIH2_RS05725 or WP_002883412.1

179. Glycerophosphodiester phosphodiesterase (Glycerophosphoglycerol), EC 3.1.4.46
   Glycerophosphoglycerol + H2O => Glycerol 3-phosphate + Glycerol + H+  (cytoplasm)
   Genes: KPNIH2_RS19340 or WP_002920785.1 or KPNIH2_RS06525 or WP_002913018.1 or WP_002889724.1 or KPNIH2_RS27125

180. Lysophospholipase L1 (2-acylglycerophosphoglycerol, n-C14:0), EC 3.1.1.5
   1-Acyl-sn-glycero-3-phosphoglycerol (n-C14:0) + H2O => Glycerophosphoglycerol + H+ + tetradecanoate (n-C14:0)  (cytoplasm)
   Genes: KPNIH2_RS05725 or WP_002883412.1

181. Lysophospholipase L1 (2-acylglycerophosphoglycerol, n-C14:1), EC 3.1.1.5
   1-Acyl-sn-glycero-3-phosphoglycerol (n-C14:1) + H2O => Glycerophosphoglycerol + H+ + tetradecenoate (n-C14:1)  (cytoplasm)
   Genes: KPNIH2_RS05725 or WP_002883412.1

182. Lysophospholipase L1 (2-acylglycerophosphoglycerol, n-C16:0), EC 3.1.1.5
   1-Acyl-sn-glycero-3-phosphoglycerol (n-C16:0) + H2O => Glycerophosphoglycerol + H+ + Hexadecanoate (n-C16:0)  (cytoplasm)
   Genes: KPNIH2_RS05725 or WP_002883412.1

183. Lysophospholipase L1 (2-acylglycerophosphoglycerol, n-C16:1), EC 3.1.1.5
   1-Acyl-sn-glycero-3-phosphoglycerol (n-C16:1) + H2O => Glycerophosphoglycerol + H+ + Hexadecenoate (n-C16:1)  (cytoplasm)
   Genes: WP_002883412.1 or KPNIH2_RS05725

184. Lysophospholipase L1 (2-acylglycerophosphoglycerol, n-C18:0), EC 3.1.1.5
   1-Acyl-sn-glycero-3-phosphoglycerol (n-C18:0) + H2O => Glycerophosphoglycerol + H+ + octadecanoate (n-C18:0)  (cytoplasm)
   Genes: WP_002883412.1 or KPNIH2_RS05725

185. Lysophospholipase L1 (2-acylglycerophosphoglycerol, n-C18:1), EC 3.1.1.5
   1-Acyl-sn-glycero-3-phosphoglycerol (n-C18:1) + H2O => Glycerophosphoglycerol + H+ + octadecenoate (n-C18:1)  (cytoplasm)
   Genes: KPNIH2_RS05725 or WP_002883412.1

186. Lysophospholipase L2 (2-acylglycerophosphotidate, n-C12:0), EC 3.1.1.5
   2-dodecanoyl-sn-glycerol 3-phosphate + H2O => laurate + Glycerol 3-phosphate + 2 H+  (cytoplasm)
   Genes: KPNIH2_RS05725 or WP_002883412.1

187. Lysophospholipase L2 (2-acylglycerophosphotidate, n-C14:0), EC 3.1.1.5
   2-tetradecanoyl-sn-glycerol 3-phosphate + H2O => Glycerol 3-phosphate + 2 H+ + tetradecanoate (n-C14:0)  (cytoplasm)
   Genes: KPNIH2_RS05725 or WP_002883412.1

188. Lysophospholipase L2 (2-acylglycerophosphotidate, n-C14:1), EC 3.1.1.5
   2-tetradec-7-enoyl-sn-glycerol 3-phosphate + H2O => Glycerol 3-phosphate + 2 H+ + tetradecenoate (n-C14:1)  (cytoplasm)
   Genes: KPNIH2_RS05725 or WP_002883412.1

189. Lysophospholipase L2 (2-acylglycerophosphotidate, n-C16:0), EC 3.1.1.5
   2-hexadecanoyl-sn-glycerol 3-phosphate + H2O => Glycerol 3-phosphate + 2 H+ + Hexadecanoate (n-C16:0)  (cytoplasm)
   Genes: KPNIH2_RS05725 or WP_002883412.1

190. Lysophospholipase L2 (2-acylglycerophosphotidate, n-C16:1), EC 3.1.1.5
   2-hexadec-9-enoyl-sn-glycerol 3-phosphate + H2O => Glycerol 3-phosphate + 2 H+ + Hexadecenoate (n-C16:1)  (cytoplasm)
   Genes: KPNIH2_RS05725 or WP_002883412.1

191. Lysophospholipase L2 (2-acylglycerophosphotidate, n-C18:0), EC 3.1.1.5
   2-octadecanoyl-sn-glycerol 3-phosphate + H2O => Glycerol 3-phosphate + 2 H+ + octadecanoate (n-C18:0)  (cytoplasm)
   Genes: KPNIH2_RS05725 or WP_002883412.1

192. Lysophospholipase L2 (2-acylglycerophosphotidate, n-C18:1), EC 3.1.1.5
   2-octadec-11-enoyl-sn-glycerol 3-phosphate + H2O => Glycerol 3-phosphate + 2 H+ + octadecenoate (n-C18:1)  (cytoplasm)
   Genes: KPNIH2_RS05725 or WP_002883412.1

193. Lysophospholipase L2 (2-acylglycerophosphoethanolamine, n-C12:0), EC 3.1.1.5
   2-Acyl-sn-glycero-3-phosphoethanolamine (n-C12:0) + H2O => laurate + sn-Glycero-3-phosphoethanolamine + H+  (cytoplasm)
   Genes: WP_002883412.1 or KPNIH2_RS05725

194. Lysophospholipase L2 (2-acylglycerophosphoethanolamine, n-C14:0), EC 3.1.1.5
   2-Acyl-sn-glycero-3-phosphoethanolamine (n-C14:0) + H2O => sn-Glycero-3-phosphoethanolamine + H+ + tetradecanoate (n-C14:0)  (cytoplasm)
   Genes: KPNIH2_RS05725 or WP_002883412.1

195. Lysophospholipase L2 (2-acylglycerophosphoethanolamine, n-C14:1), EC 3.1.1.5
   2-Acyl-sn-glycero-3-phosphoethanolamine (n-C14:1) + H2O => sn-Glycero-3-phosphoethanolamine + H+ + tetradecenoate (n-C14:1)  (cytoplasm)
   Genes: KPNIH2_RS05725 or WP_002883412.1

196. Lysophospholipase L2 (2-acylglycerophosphoethanolamine, n-C16:0), EC 3.1.1.5
   2-Acyl-sn-glycero-3-phosphoethanolamine (n-C16:0) + H2O => sn-Glycero-3-phosphoethanolamine + H+ + Hexadecanoate (n-C16:0)  (cytoplasm)
   Genes: WP_002883412.1 or KPNIH2_RS05725

197. Lysophospholipase L2 (2-acylglycerophosphoethanolamine, n-C16:1), EC 3.1.1.5
   2-Acyl-sn-glycero-3-phosphoethanolamine (n-C16:1) + H2O => sn-Glycero-3-phosphoethanolamine + H+ + Hexadecenoate (n-C16:1)  (cytoplasm)
   Genes: WP_002883412.1 or KPNIH2_RS05725

198. Lysophospholipase L2 (2-acylglycerophosphoethanolamine, n-C18:0), EC 3.1.1.5
   2-Acyl-sn-glycero-3-phosphoethanolamine (n-C18:0) + H2O => sn-Glycero-3-phosphoethanolamine + H+ + octadecanoate (n-C18:0)  (cytoplasm)
   Genes: KPNIH2_RS05725 or WP_002883412.1

199. Lysophospholipase L2 (2-acylglycerophosphoethanolamine, n-C18:1), EC 3.1.1.5
   2-Acyl-sn-glycero-3-phosphoethanolamine (n-C18:1) + H2O => sn-Glycero-3-phosphoethanolamine + H+ + octadecenoate (n-C18:1)  (cytoplasm)
   Genes: WP_002883412.1 or KPNIH2_RS05725

200. Lysophospholipase L2 (2-acylglycerophosphoglycerol, n-C12:0), EC 3.1.1.5
   2-Acyl-sn-glycero-3-phosphoglycerol (n-C12:0) + H2O => laurate + Glycerophosphoglycerol + H+  (cytoplasm)
   Genes: WP_002883412.1 or KPNIH2_RS05725

201. Lysophospholipase L2 (2-acylglycerophosphoglycerol, n-C14:0), EC 3.1.1.5
   2-Acyl-sn-glycero-3-phosphoglycerol (n-C14:0) + H2O => Glycerophosphoglycerol + H+ + tetradecanoate (n-C14:0)  (cytoplasm)
   Genes: KPNIH2_RS05725 or WP_002883412.1

202. Lysophospholipase L2 (2-acylglycerophosphoglycerol, n-C14:1), EC 3.1.1.5
   2-Acyl-sn-glycero-3-phosphoglycerol (n-C14:1) + H2O => Glycerophosphoglycerol + H+ + tetradecenoate (n-C14:1)  (cytoplasm)
   Genes: KPNIH2_RS05725 or WP_002883412.1

203. Lysophospholipase L2 (2-acylglycerophosphoglycerol, n-C16:0), EC 3.1.1.5
   2-Acyl-sn-glycero-3-phosphoglycerol (n-C16:0) + H2O => Glycerophosphoglycerol + H+ + Hexadecanoate (n-C16:0)  (cytoplasm)
   Genes: WP_002883412.1 or KPNIH2_RS05725

204. Lysophospholipase L2 (2-acylglycerophosphoglycerol, n-C16:1), EC 3.1.1.5
   2-Acyl-sn-glycero-3-phosphoglycerol (n-C16:1) + H2O => Glycerophosphoglycerol + H+ + Hexadecenoate (n-C16:1)  (cytoplasm)
   Genes: KPNIH2_RS05725 or WP_002883412.1

205. Lysophospholipase L2 (2-acylglycerophosphoglycerol, n-C18:0), EC 3.1.1.5
   2-Acyl-sn-glycero-3-phosphoglycerol (n-C18:0) + H2O => Glycerophosphoglycerol + H+ + octadecanoate (n-C18:0)  (cytoplasm)
   Genes: WP_002883412.1 or KPNIH2_RS05725

206. Lysophospholipase L2 (2-acylglycerophosphoglycerol, n-C18:1), EC 3.1.1.5
   2-Acyl-sn-glycero-3-phosphoglycerol (n-C18:1) + H2O => Glycerophosphoglycerol + H+ + octadecenoate (n-C18:1)  (cytoplasm)
   Genes: KPNIH2_RS05725 or WP_002883412.1

207. Serine-phosphoethanolamine ethanolaminephosphohydrolase
   H2O + Serine phosphoethanolamine <=> O-phosphonatoethanaminium(1-) + H+ + L-serine  (cytoplasm)
   Genes: KPNIH2_RS04965 or KPNIH2_RS24430

208. Phosphoethanolamine Cytidyltransferase, EC 2.7.7.14
   CTP + O-phosphonatoethanaminium(1-) + H+ => CDP-ethanolamine(1-) + Diphosphate  (cytoplasm)
   Genes: KPNIH2_RS25170

209. Alkyl Acylglycerol Phosphoethanolamine Transferase
   1-alkyl 2-acylglycerol + CDP-ethanolamine(1-) + H+ => 1-alkyl 2-acylglycerol 3-phosphoethanolamine + CMP + H2O  (cytoplasm)
   Genes: WP_002888562.1 or KPNIH2_RS14470

210. S-Adenosyl-L-Methionine:Ethanolamine-Phosphate N-Methyltransferase, EC 2.1.1.103
   S-Adenosyl-L-methionine + O-phosphonatoethanaminium(1-) <=> N-methylethanolaminium phosphate(1-) + S-Adenosyl-L-homocysteine + H+  (cytoplasm)
   Genes: WP_004150429.1

211. CTP:N-methylethanolamine-phosphate cytidylyltransferase
   N-methylethanolaminium phosphate(1-) + CTP + H+ <=> CDP-N-methylethanolamine + Diphosphate  (cytoplasm)
   Genes: KPNIH2_RS13850 or WP_004151063.1